One subsystem of AGORA2 Bacillus cereus VD115, a genome-scale metabolic model of Bacillus cereus VD115, version 2.01: 3 reactions and 2 genes.

reaction | equation | compartment | EC | gene rule | PMID
S-Adenosyl-L-methionine: Avermectin B2b aglycone methyltransferase | Avermectin B2b aglycone + S-Adenosyl-L-methionine ⇌ S-Adenosyl-L-homocysteine + Avermectin A2b aglycone + proton | cytosol | - | IIO_RS19045 or WP_001178810.1 | -
S-Adenosyl-L-methionine: Avermectin B1a aglycone methyltransferase | Avermectin B1a aglycone + S-Adenosyl-L-methionine ⇌ S-Adenosyl-L-homocysteine + Avermectin A1a aglycone + proton | cytosol | - | IIO_RS19045 or WP_001178810.1 | -
S-Adenosyl-L-methionine:  Avermectin B1b aglycone methyltransferase | Avermectin B1b aglycone + S-Adenosyl-L-methionine ⇌ S-Adenosyl-L-homocysteine + Avermectin A1b aglycone + proton | cytosol | - | IIO_RS19045 or WP_001178810.1 | -

Subsystem: Biosynthesis of 12-, 14- and 16-membered macrolides